glycogen biosynthesis I (from ADP-D-Glucose) in an organism or community that the file does not name
Subsystem of output_orthofinder_from_IAI1 (PaulineGHG/aucomana), a genome-scale metabolic model of an organism or community that the file does not name. It holds 4 reactions and 4 genes.

reaction | equation | compartment | EC | gene rule | PMID
GLUC1PADENYLTRANS-RXN: glucose-1-phosphate adenylyltransferase | H+ + ATP + α-D-glucopyranose 1-phosphate -> ADP-α-D-glucose + diphosphate | cytosol | - | LF82_0838 | -
GLYCOGENSYN-RXN: glycogen synthase | ADP-α-D-glucose + a (1→4)-α-D-glucan <-> ADP + a (1→4)-α-D-glucan | cytosol | - | LF82_0836 | -
GLYCOGEN-BRANCH-RXN: 1,4-alpha-glucan branching enzyme | a (1→4)-α-D-glucan -> a glycogen | cytosol | - | LF82_0837 | -
PHOSPHOGLUCMUT-RXN: phosphoglucomutase | α-D-glucopyranose 1-phosphate <-> D-glucopyranose 6-phosphate | cytosol | - | LF82_1632 | -